One subsystem of iCN718 strain model 470.3353, a genome-scale metabolic model of Acinetobacter baumannii strain 470.3353: 3 reactions and 2 genes.

- H2O + Alpha,alpha'-Trehalose 6-phosphate → D-Glucose 6-phosphate + D-Glucose in the cytosol. Trehalose-6-phosphate hydrolase (EC 3.2.1.122, 3.2.1.93), no gene assigned.
- D-Glucose 6-phosphate + UDPglucose ⇌ H+ + Alpha,alpha'-Trehalose 6-phosphate + UDP C9H11N2O12P2 in the cytosol. Alpha,alpha-trehalose-phosphate synthase (UDP-forming) (EC 2.4.1.15), encoded by ABAYE3007.
- H2O + Alpha,alpha'-Trehalose 6-phosphate → Phosphate + Trehalose in the cytosol. Trehalose-phosphatase (EC 3.1.3.12), encoded by ABAYE3006.

Genes: ABAYE3007, ABAYE3006

Subsystem: Starch and sucrose metabolism